# De Novo Triacylglycerol Biosynthesis TG(15:0/18:1(9Z)/20:3(8Z,11Z,14Z)) (SMP0088890, PW089909)

Organism: Rattus norvegicus
Category: Metabolic

## Reactions
1. NADH + Dihydroxyacetone phosphate + Hydrogen Ion => NAD + Glycerol 3-phosphate; enzyme: Glycerol-3-phosphate dehydrogenase [NAD(+)], cytoplasmic (Gpd1l)
2. Pentadecanoyl-CoA + Glycerol 3-phosphate => Coenzyme A + LPA(15:0/0:0); enzyme: Glycerol-3-phosphate acyltransferase 2, mitochondrial (Gpat2)
3. Transport: LPA(15:0/0:0) [Mitochondrial Outer Membrane] => LPA(15:0/0:0) [Endoplasmic Reticulum Membrane]
4. Oleoyl-CoA + LPA(15:0/0:0) => Coenzyme A + PA(15:0/18:1(9Z)); enzyme: 1-acylglycerol-3-phosphate O-acyltransferase 1
5. Water + PA(15:0/18:1(9Z)) => DG(15:0/18:1(9Z)/0:0) + Phosphate; enzyme: Lipin 2
6. DG(15:0/18:1(9Z)/0:0) + Dihomo-gamma-Linolenoyl-CoA => Coenzyme A + TG(15:0/18:1(9Z)/20:3(8Z,11Z,14Z)); enzyme: Diacylglycerol O-acyltransferase (Dgat1)

## Linked pathways
Glycolysis via Dihydroxyacetone phosphate

## Proteins
Glycerol-3-phosphate dehydrogenase [NAD(+)] (Gpd1l, D3ZAP9); Glycerol-3-phosphate acyltransferase 2, mitochondrial (Gpat2, D3ZI76); 1-acylglycerol-3-phosphate O-acyltransferase 1; Lipin 2; Diacylglycerol O-acyltransferase 1 (Dgat1, Q9ERM3)

## Metabolites
Coenzyme A; DG(15:0/18:1(9Z)/0:0); Dihomo-gamma-Linolenoyl-CoA; Dihydroxyacetone phosphate; Glycerol 3-phosphate; Hydrogen Ion; LPA(15:0/0:0); NAD; NADH; Oleoyl-CoA; PA(15:0/18:1(9Z)); Pentadecanoyl-CoA; Phosphate; TG(15:0/18:1(9Z)/20:3(8Z,11Z,14Z)); Water

## Summary
A triglyceride (TG, triacylglycerol, TAG, or triacylglyceride) is an ester derived from glycerol and three fatty acids. Triglycerides are the main constituents of body fat in humans and other animals, as well as vegetable fat. They are also present in the blood to enable the bidirectional transference of adipose fat and blood glucose from the liver, and are a major component of human skin oils (Wikipedia). De novo biosynthesis of triglycerides is also known as the phosphatidic acid pathway, and it is mainly associated with the liver and adipose tissue. All membrane-localized enzymes are coloured dark green in the image. First, dihydroxyacetone phosphate (or glycerone phosphate) from glycolysis is used by the cytosolic enzyme glycerol-3-phosphate dehydrogenase [NAD(+)] to synthesize sn-glycerol 3-phosphate. Second, the mitochondrial outer membrane enzyme glycerol-3-phosphate acyltransferase esterifies an acyl-group to the sn-1 position of sn-glycerol 3-phosphate to form 1-acyl-sn-glycerol 3-phosphate (lysophosphatidic acid or LPA). The next three steps are localized to the endoplasmic reticulum membrane. The enzyme 1-acyl-sn-glycerol-3-phosphate acyltransferase converts LPA into phosphatidic acid (1,2-diacyl-sn-glycerol 3-phosphate) by esterifying an acyl-group to the sn-2 position of the glycerol backbone. Next, magnesium-dependent phosphatidate phosphatase catalyzes the conversion of phosphatidic acid into diacylglycerol. Last, the enzyme diacylglycerol O-acyltransferase synthesizes triacylglycerol from diacylglycerol and a fatty acyl-CoA.